One subsystem of Saccharomyces cerevisiae-O-971.67342882049 (SandraCastilloPriego/CarveFungi), a genome-scale metabolic model of Saccharomyces cerevisiae: 3 reactions and 5 genes.
The model file names no subsystems; reactions are grouped by the subsystem or pathway that their identifiers have in BiGG, VMH, KEGG or MetaCyc, so a group may be only a fragment of its pathway.

1. D-Fructose 6-phosphate:D-glyceraldehyde-3-phosphate glycolaldehyde transferase (2.2.1.1)
   D-erythrose 4-phosphate(2-) + D-xylulose 5-phosphate <=> beta-D-fructofuranose 6-phosphate(2-) + D-glyceraldehyde 3-phosphate(2-)  (cytosol)
   Genes: NP_015399.1 or NP_009675.3

2. sedoheptulose 1.7-bisphosphate D-glyceraldehyde-3-phosphate-lyase (4.1.2.13)
   glycerone phosphate + D-erythrose 4-phosphate(2-) => sedoheptulose 1,7-bisphosphate(4-)  (cytosol)
   Genes: NP_012863.1

3. Sedoheptulose 1.7-bisphosphate 1-phosphohydrolase (3.1.3.11|3.1.3.37)
   H2O + sedoheptulose 1,7-bisphosphate(4-) => phosphate + sedoheptulose 7-phosphate(2-)  (cytosol)
   Genes: NP_012969.1 or NP_013481.3

Subsystem: Carbon fixation in photosynthetic organisms